One subsystem of Model Exported from COBRA Toolbox (emilpaulitz/PCM), a genome-scale metabolic model of an organism or community that the file does not name: 8 reactions and 4 genes.

1. PIMCAR carboxy-lyase, EC 4.1.1.21
   5-Aminoimidazole ribonucleotide + CO2, carbon dioxide + 0.209798 prot_G00548 → H+, proton + 5-amino-1-(5-phosphonato-D-ribosyl)imidazolium-4-carboxylate  (chloroplast)
   Genes: ATAre_2_2G36500

2. 1-(5-phospho-D-ribosyl)-5-amino-4-imidazolecarboxylate carboxy-lyase, EC 4.1.1.21
   H+, proton + 5-amino-1-(5-phosphonato-D-ribosyl)imidazolium-4-carboxylate + 0.209798 prot_G00548 → 5-Aminoimidazole ribonucleotide + CO2, carbon dioxide  (chloroplast)
   Genes: ATAre_2_2G36500

3. 1-(5-phospho-D-ribosyl)-5-amino-4-imidazolecarboxylate carboxy-lyase (reversible), EC 4.1.1.21
   5-Aminoimidazole ribonucleotide + CO2, carbon dioxide + 0.209798 prot_G00548 → H+, proton + 5-amino-1-(5-phosphonato-D-ribosyl)imidazolium-4-carboxylate  (chloroplast)
   Genes: ATAre_2_2G36500

4. SAICAR synthetase, EC 6.3.2.6
   Adenosine 5-triphosphate + Aspartate + 5-amino-1-(5-phosphonato-D-ribosyl)imidazolium-4-carboxylate + 0.448082 prot_standard → Adenosine 5-diphosphate + Orthophosphate + 2 H+, proton + (2S)-2-[5-amino-1-(5-O-phosphonato-beta-D-ribosyl)imidazole-4-carboxamido]succinate  (chloroplast)

5. 1-(5'-phosphoribosyl)-5-amino-4-(N-succinocarboxamide)-imidazole AMP-lyase, EC 4.3.2.2
   (2S)-2-[5-amino-1-(5-O-phosphonato-beta-D-ribosyl)imidazole-4-carboxamido]succinate + 1.83415 prot_G00098 → 5-amino-1-(5-phospho-D-ribosyl)imidazole-4-carboxamide + Fumarate  (chloroplast)
   Genes: ATAre_2_1G41260

6. 1-(5'-phosphoribosyl)-5-amino-4-(N-succinocarboxamide)-imidazole AMP-lyase, EC 4.3.2.2
   (2S)-2-[5-amino-1-(5-O-phosphonato-beta-D-ribosyl)imidazole-4-carboxamido]succinate + 1.82978 prot_G01145 → 5-amino-1-(5-phospho-D-ribosyl)imidazole-4-carboxamide + Fumarate  (chloroplast)
   Genes: ATAre_2_4G25890

7. IMP 1,2-hydrolase (decyclizing), EC 3.5.4.10
   H2O, water + Inosine 5-Monophosphate + 1.74961 prot_G00513 → 5-Formamidoimidazole-4-carboxamide ribotide  (chloroplast)
   Genes: ATAre_2_2G33930

8. IMP 1,2-hydrolase (decyclizing) (reversible), EC 3.5.4.10
   5-Formamidoimidazole-4-carboxamide ribotide + 1.74961 prot_G00513 → H2O, water + Inosine 5-Monophosphate  (chloroplast)
   Genes: ATAre_2_2G33930

Genes: ATAre_2_2G36500, ATAre_2_2G33930, ATAre_2_1G41260, ATAre_2_4G25890

Subsystem: MetaCyc:inosine-5'-phosphate biosynthesis II